# 2-Oxocarboxylic acid metabolism - Phanerochaete carnosa
KEGG pathway pco01210
Organism: Phanerochaete carnosa (Eukaryotes > Fungi > Basidiomycetes > Agaricomycetes)
The steps and any description are KEGG's general ones. This genome's genes are matched to them by orthology.
Class: Pathway map

Valine/isoleucine biosynthesis, pyruvate => valine / 2-oxobutanoate => isoleucine (module M00019, complete in this genome)
1) Pyruvate => (S)-2-Acetolactate. (S)-2-Acetolactate + CO2 <=> 2 Pyruvate (R00226, EC 2.2.1.6). Catalysed by acetolactate synthase I/II/III large subunit: PHACADRAFT_255705; acetolactate synthase I/III small subunit: PHACADRAFT_258278.
2) (S)-2-Acetolactate <=> 3-Hydroxy-3-methyl-2-oxobutanoic acid (R05071, EC 1.1.1.86). Catalysed by ketol-acid reductoisomerase: PHACADRAFT_28840.
3) 3-Hydroxy-3-methyl-2-oxobutanoic acid => (R)-2,3-Dihydroxy-3-methylbutanoate. (R)-2,3-Dihydroxy-3-methylbutanoate + NADP+ <=> 3-Hydroxy-3-methyl-2-oxobutanoic acid + NADPH + H+ (R04440, EC 1.1.1.86). Catalysed by ketol-acid reductoisomerase: PHACADRAFT_28840.
- Alternative to steps 2-3: (S)-2-Acetolactate => (R)-2,3-Dihydroxy-3-methylbutanoate. (R)-2,3-Dihydroxy-3-methylbutanoate + NADP+ <=> (S)-2-Acetolactate + NADPH + H+ (R04439, EC 1.1.1.86). Catalysed by ketol-acid reductoisomerase: PHACADRAFT_28840.
4) (R)-2,3-Dihydroxy-3-methylbutanoate => 3-Methyl-2-oxobutanoic acid. (R)-2,3-Dihydroxy-3-methylbutanoate <=> 3-Methyl-2-oxobutanoic acid + H2O (R04441, EC 4.2.1.9). Catalysed by dihydroxy-acid dehydratase: PHACADRAFT_257968, PHACADRAFT_262219.
5) 3-Methyl-2-oxobutanoic acid <=> L-Valine. L-Valine + 2-Oxoglutarate <=> 3-Methyl-2-oxobutanoic acid + L-Glutamate (R01214, EC 2.6.1.42). Catalysed by branched-chain amino acid aminotransferase: PHACADRAFT_246709, PHACADRAFT_247124.
6) New starting compound: 2-Oxobutanoate => (S)-2-Aceto-2-hydroxybutanoate. Pyruvate + 2-Oxobutanoate <=> (S)-2-Aceto-2-hydroxybutanoate + CO2 (R08648, EC 2.2.1.6). Catalysed by acetolactate synthase I/II/III large subunit: PHACADRAFT_255705; acetolactate synthase I/III small subunit: PHACADRAFT_258278.
7) (S)-2-Aceto-2-hydroxybutanoate <=> (R)-3-Hydroxy-3-methyl-2-oxopentanoate (R05069, EC 1.1.1.86). Catalysed by ketol-acid reductoisomerase: PHACADRAFT_28840.
8) (R)-3-Hydroxy-3-methyl-2-oxopentanoate => (R)-2,3-Dihydroxy-3-methylpentanoate. (R)-2,3-Dihydroxy-3-methylpentanoate + NADP+ <=> (R)-3-Hydroxy-3-methyl-2-oxopentanoate + NADPH + H+ (R05068, EC 1.1.1.86). Catalysed by ketol-acid reductoisomerase: PHACADRAFT_28840.
9) (R)-2,3-Dihydroxy-3-methylpentanoate => (S)-3-Methyl-2-oxopentanoic acid. (R)-2,3-Dihydroxy-3-methylpentanoate <=> (S)-3-Methyl-2-oxopentanoic acid + H2O (R05070, EC 4.2.1.9). Catalysed by dihydroxy-acid dehydratase: PHACADRAFT_257968, PHACADRAFT_262219.
10) (S)-3-Methyl-2-oxopentanoic acid <=> L-Isoleucine. L-Isoleucine + 2-Oxoglutarate <=> (S)-3-Methyl-2-oxopentanoic acid + L-Glutamate (R02199, EC 2.6.1.42). Catalysed by branched-chain amino acid aminotransferase: PHACADRAFT_246709, PHACADRAFT_247124.

Citrate cycle, first carbon oxidation, oxaloacetate => 2-oxoglutarate (module M00010, complete in this genome)
1) Oxaloacetate + Acetyl-CoA => Citrate. Citrate + CoA <=> Acetyl-CoA + H2O + Oxaloacetate (R00351, EC 2.3.3.1). Catalysed by citrate synthase: PHACADRAFT_171629, PHACADRAFT_173702, PHACADRAFT_251834.
2) Citrate => Isocitrate. Citrate <=> cis-Aconitate + H2O (R01325, EC 4.2.1.3). Catalysed by aconitate hydratase: PHACADRAFT_165434. Then: Isocitrate <=> cis-Aconitate + H2O (R01900, EC 4.2.1.3). Catalysed by aconitate hydratase: PHACADRAFT_165434. Alternatively: Citrate <=> Isocitrate (R01324, EC 4.2.1.3). Catalysed by aconitate hydratase: PHACADRAFT_165434.
3) Isocitrate => 2-Oxoglutarate. Isocitrate + NADP+ <=> Oxalosuccinate + NADPH + H+ (R01899, EC 1.1.1.42). Catalysed by isocitrate dehydrogenase: PHACADRAFT_254949. Then: Oxalosuccinate <=> 2-Oxoglutarate + CO2 (R00268, EC 1.1.1.42). Catalysed by isocitrate dehydrogenase: PHACADRAFT_254949. Alternatively: Isocitrate + NADP+ <=> 2-Oxoglutarate + CO2 + NADPH + H+ (R00267, EC 1.1.1.42). Catalysed by isocitrate dehydrogenase: PHACADRAFT_254949. Alternatively: Isocitrate + NAD+ <=> 2-Oxoglutarate + CO2 + NADH + H+ (R00709, EC 1.1.1.41). Catalysed by isocitrate dehydrogenase (NAD+): PHACADRAFT_113604, PHACADRAFT_170477.

Lysine biosynthesis, 2-oxoglutarate => 2-oxoadipate (module M00433, complete in this genome)
1) 2-Oxoglutarate + Acetyl-CoA => (R)-2-Hydroxybutane-1,2,4-tricarboxylate. Acetyl-CoA + H2O + 2-Oxoglutarate <=> (R)-2-Hydroxybutane-1,2,4-tricarboxylate + CoA (R00271, EC 2.3.3.14). Catalysed by homocitrate synthase: PHACADRAFT_159123.
2) (R)-2-Hydroxybutane-1,2,4-tricarboxylate => (Z)-But-1-ene-1,2,4-tricarboxylate. (R)-2-Hydroxybutane-1,2,4-tricarboxylate <=> (Z)-But-1-ene-1,2,4-tricarboxylate + H2O (R03444, EC 4.2.1.-). Catalysed by homoaconitase: PHACADRAFT_133836.
3) (Z)-But-1-ene-1,2,4-tricarboxylate => Homoisocitrate. Homoisocitrate <=> (Z)-But-1-ene-1,2,4-tricarboxylate + H2O (R04371, EC 4.2.1.36). Catalysed by homoaconitate hydratase: PHACADRAFT_252820.
4) Homoisocitrate => 2-Oxoadipate. Homoisocitrate + NAD+ <=> 2-Oxoadipate + CO2 + NADH + H+ (R01934, EC 1.1.1.87). Catalysed by homoisocitrate dehydrogenase: PHACADRAFT_249972.

Leucine biosynthesis, 2-oxoisovalerate => 2-oxoisocaproate (module M00432, complete in this genome)
1) 3-Methyl-2-oxobutanoic acid + Acetyl-CoA => alpha-Isopropylmalate. alpha-Isopropylmalate + CoA <=> Acetyl-CoA + 3-Methyl-2-oxobutanoic acid + H2O (R01213, EC 2.3.3.13). Catalysed by 2-isopropylmalate synthase: PHACADRAFT_255494.
2) alpha-Isopropylmalate => (2R,3S)-3-Isopropylmalate. alpha-Isopropylmalate <=> 2-Isopropylmaleate + H2O (R03968, EC 4.2.1.33). Catalysed by 3-isopropylmalate dehydratase: PHACADRAFT_250234. Then: (2R,3S)-3-Isopropylmalate <=> 2-Isopropylmaleate + H2O (R04001, EC 4.2.1.33). Catalysed by 3-isopropylmalate dehydratase: PHACADRAFT_250234.
3) (2R,3S)-3-Isopropylmalate => 4-Methyl-2-oxopentanoate. (2R,3S)-3-Isopropylmalate + NAD+ <=> (2S)-2-Isopropyl-3-oxosuccinate + NADH + H+ (R04426, EC 1.1.1.85). Catalysed by 3-isopropylmalate dehydrogenase: PHACADRAFT_249720. Then: 4-Methyl-2-oxopentanoate + CO2 <=> (2S)-2-Isopropyl-3-oxosuccinate (R01652). Non-enzymatic.

Ornithine biosynthesis, glutamate => ornithine (module M00028, partly present)
1) L-Glutamate => N-Acetyl-L-glutamate. Acetyl-CoA + L-Glutamate <=> CoA + N-Acetyl-L-glutamate (R00259, EC 2.3.1.1). Catalysed by amino-acid N-acetyltransferase: PHACADRAFT_247530; glutamate N-acetyltransferase / amino-acid N-acetyltransferase: PHACADRAFT_264754.
2) N-Acetyl-L-glutamate => N-Acetyl-L-glutamate 5-phosphate. Reaction R02649. No gene is listed for this step.
3) N-Acetyl-L-glutamate 5-phosphate => N-Acetyl-L-glutamate 5-semialdehyde. Reaction R03443. No gene is listed for this step.
4) N-Acetyl-L-glutamate 5-semialdehyde => N-Acetylornithine. N-Acetylornithine + 2-Oxoglutarate <=> N-Acetyl-L-glutamate 5-semialdehyde + L-Glutamate (R02283, EC 2.6.1.11). Catalysed by acetylornithine aminotransferase: PHACADRAFT_249960.
5) N-Acetylornithine => L-Ornithine. N-Acetylornithine + L-Glutamate <=> L-Ornithine + N-Acetyl-L-glutamate (R02282, EC 2.3.1.35). Catalysed by glutamate N-acetyltransferase / amino-acid N-acetyltransferase: PHACADRAFT_264754.

Further reactions
- D-erythro-3-Methylmalate => 2-Oxobutanoate. 2-Oxobutanoate + CO2 + NADH + H+ <=> D-erythro-3-Methylmalate + NAD+ (R00994, EC 1.1.1.85). Catalysed by 3-isopropylmalate dehydrogenase: PHACADRAFT_249720.
- L-Aspartate => 4-Phospho-L-aspartate. ATP + L-Aspartate <=> ADP + 4-Phospho-L-aspartate (R00480, EC 2.7.2.4). Catalysed by aspartate kinase: PHACADRAFT_253569.
- 4-Phospho-L-aspartate => L-Aspartate 4-semialdehyde. L-Aspartate 4-semialdehyde + Orthophosphate + NADP+ <=> 4-Phospho-L-aspartate + NADPH + H+ (R02291, EC 1.2.1.11). Catalysed by aspartate-semialdehyde dehydrogenase: PHACADRAFT_250699.
- 2-Oxoglutarate <=> L-Glutamate. L-Alanine + 2-Oxoglutarate <=> Pyruvate + L-Glutamate (R00258, EC 2.6.1.2). Catalysed by alanine transaminase: PHACADRAFT_254051.
- Links 2-Oxoglutarate + L-Phenylalanine and L-Glutamate + Phenylpyruvate. L-Phenylalanine + 2-Oxoglutarate <=> Phenylpyruvate + L-Glutamate (R00694, EC 2.6.1.1, 2.6.1.5, 2.6.1.57). Catalysed by aromatic amino acid aminotransferase I / 2-aminoadipate transaminase: PHACADRAFT_250454, PHACADRAFT_28172; aspartate aminotransferase, cytoplasmic: PHACADRAFT_256136; aspartate aminotransferase, mitochondrial: PHACADRAFT_134034.
- Links 2-Oxoglutarate + L-Tyrosine and L-Glutamate + 3-(4-Hydroxyphenyl)pyruvate. L-Tyrosine + 2-Oxoglutarate <=> 3-(4-Hydroxyphenyl)pyruvate + L-Glutamate (R00734, EC 2.6.1.1, 2.6.1.5, 2.6.1.57). Catalysed by aromatic amino acid aminotransferase I / 2-aminoadipate transaminase: PHACADRAFT_250454, PHACADRAFT_28172; aspartate aminotransferase, cytoplasmic: PHACADRAFT_256136; aspartate aminotransferase, mitochondrial: PHACADRAFT_134034.
- 2-Oxoglutarate => Succinyl-CoA. 2-Oxoglutarate + CoA + NAD+ <=> Succinyl-CoA + CO2 + NADH + H+ (R08549, EC 1.2.1.105). Catalysed by 2-oxoglutarate dehydrogenase E1 component: PHACADRAFT_261764; dihydrolipoyl dehydrogenase: PHACADRAFT_261612; 2-oxoglutarate dehydrogenase E2 component (dihydrolipoamide succinyltransferase): PHACADRAFT_165777.
- Homoisocitrate => Oxaloglutarate. Homoisocitrate + NAD+ <=> Oxaloglutarate + NADH + H+ (R04862, EC 1.1.1.87). Catalysed by homoisocitrate dehydrogenase: PHACADRAFT_249972.
- Oxaloglutarate => 2-Oxoadipate. Oxaloglutarate <=> 2-Oxoadipate + CO2 (R01936, EC 1.1.1.87). Catalysed by homoisocitrate dehydrogenase: PHACADRAFT_249972.
- 2-Oxoadipate => Glutaryl-CoA. 2-Oxoadipate + CoA + NAD+ <=> Glutaryl-CoA + CO2 + NADH + H+ (R01933, EC 1.2.1.-). Catalysed by dihydrolipoyl dehydrogenase: PHACADRAFT_261612; 2-oxoglutarate dehydrogenase E2 component (dihydrolipoamide succinyltransferase): PHACADRAFT_165777; 2-oxoadipate dehydrogenase E1 component: PHACADRAFT_152038.
- 2-Oxoadipate <=> L-2-Aminoadipate. L-2-Aminoadipate + 2-Oxoglutarate <=> 2-Oxoadipate + L-Glutamate (R01939, EC 2.6.1.39). Catalysed by aromatic amino acid aminotransferase I / 2-aminoadipate transaminase: PHACADRAFT_250454, PHACADRAFT_28172.
- Pyruvate => Acetyl-CoA. Pyruvate + CoA + NAD+ <=> Acetyl-CoA + CO2 + NADH + H+ (R00209, EC 1.2.1.104). Catalysed by pyruvate dehydrogenase E1 component subunit alpha: PHACADRAFT_255757; pyruvate dehydrogenase E1 component subunit beta: PHACADRAFT_249505; dihydrolipoyl dehydrogenase: PHACADRAFT_261612; pyruvate dehydrogenase E2 component (dihydrolipoyllysine-residue acetyltransferase): PHACADRAFT_247643.
- 3-Methyl-2-oxobutanoic acid => 2-Methylpropanoyl-CoA. 3-Methyl-2-oxobutanoic acid + CoA + NAD+ <=> 2-Methylpropanoyl-CoA + CO2 + NADH + H+ (R01210, EC 1.2.1.25). Catalysed by 2-oxoisovalerate dehydrogenase E1 component subunit alpha: PHACADRAFT_212250; 2-oxoisovalerate dehydrogenase E1 component subunit beta: PHACADRAFT_208816; dihydrolipoyl dehydrogenase: PHACADRAFT_261612; 2-oxoisovalerate dehydrogenase E2 component (dihydrolipoyl transacylase): PHACADRAFT_246690.
- 2-Oxobutanoate <=> (S)-2-Aminobutanoate. (S)-2-Aminobutanoate + 2-Oxoglutarate <=> 2-Oxobutanoate + L-Glutamate (R10991, EC 2.6.1.42). Catalysed by branched-chain amino acid aminotransferase: PHACADRAFT_246709, PHACADRAFT_247124.
- (S)-3-Methyl-2-oxopentanoic acid => (S)-2-Methylbutanoyl-CoA. (S)-3-Methyl-2-oxopentanoic acid + CoA + NAD+ <=> (S)-2-Methylbutanoyl-CoA + CO2 + NADH + H+ (R03171, EC 1.2.1.25). Catalysed by 2-oxoisovalerate dehydrogenase E1 component subunit alpha: PHACADRAFT_212250; 2-oxoisovalerate dehydrogenase E1 component subunit beta: PHACADRAFT_208816; dihydrolipoyl dehydrogenase: PHACADRAFT_261612; 2-oxoisovalerate dehydrogenase E2 component (dihydrolipoyl transacylase): PHACADRAFT_246690.
- Oxaloacetate <=> L-Aspartate. L-Aspartate + 2-Oxoglutarate <=> Oxaloacetate + L-Glutamate (R00355, EC 2.6.1.1). Catalysed by aspartate aminotransferase, cytoplasmic: PHACADRAFT_256136; aspartate aminotransferase, mitochondrial: PHACADRAFT_134034.
- alpha-Isopropylmalate => (2R,3S)-3-Isopropylmalate. (2R,3S)-3-Isopropylmalate <=> alpha-Isopropylmalate (R10170, EC 4.2.1.33). Catalysed by 3-isopropylmalate dehydratase: PHACADRAFT_250234.
- (2R,3S)-3-Isopropylmalate => 4-Methyl-2-oxopentanoate. (2R,3S)-3-Isopropylmalate + NAD+ <=> 4-Methyl-2-oxopentanoate + CO2 + NADH + H+ (R10052, EC 1.1.1.85). Catalysed by 3-isopropylmalate dehydrogenase: PHACADRAFT_249720.
- 4-Methyl-2-oxopentanoate <=> L-Leucine. L-Leucine + 2-Oxoglutarate <=> 4-Methyl-2-oxopentanoate + L-Glutamate (R01090, EC 2.6.1.42). Catalysed by branched-chain amino acid aminotransferase: PHACADRAFT_246709, PHACADRAFT_247124.
- 4-Methyl-2-oxopentanoate => 3-Methylbutanoyl-CoA. 4-Methyl-2-oxopentanoate + CoA + NAD+ <=> 3-Methylbutanoyl-CoA + CO2 + NADH + H+ (R01651, EC 1.2.1.25). Catalysed by 2-oxoisovalerate dehydrogenase E1 component subunit alpha: PHACADRAFT_212250; 2-oxoisovalerate dehydrogenase E1 component subunit beta: PHACADRAFT_208816; dihydrolipoyl dehydrogenase: PHACADRAFT_261612; 2-oxoisovalerate dehydrogenase E2 component (dihydrolipoyl transacylase): PHACADRAFT_246690.
- Links 2-Oxo-5-methylthiopentanoic acid and Homomethionine. 2-Oxo-5-methylthiopentanoic acid + L-Amino acid <=> Homomethionine + 2-Oxo acid (R08622, EC 2.6.1.-). Catalysed by branched-chain amino acid aminotransferase: PHACADRAFT_246709, PHACADRAFT_247124.
- Links 2-Oxo-6-methylthiohexanoic acid and Dihomomethionine. 2-Oxo-6-methylthiohexanoic acid + L-Amino acid <=> Dihomomethionine + 2-Oxo acid (R08626, EC 2.6.1.-). Catalysed by branched-chain amino acid aminotransferase: PHACADRAFT_246709, PHACADRAFT_247124.

Modules complete in this genome
- Valine/isoleucine biosynthesis, pyruvate => valine / 2-oxobutanoate => isoleucine (M00019)
- Citrate cycle, first carbon oxidation, oxaloacetate => 2-oxoglutarate (M00010)
- Citrate cycle, second carbon oxidation, 2-oxoglutarate => oxaloacetate (M00011)
- Lysine biosynthesis, 2-oxoglutarate => 2-oxoadipate (M00433)
- Leucine biosynthesis, 2-oxoisovalerate => 2-oxoisocaproate (M00432)
- Pyruvate oxidation, pyruvate => acetyl-CoA (M00307)
